Metabolic pathways - Janthinobacterium sp. 17J80-10 (part 1 of 7)
KEGG pathway jaj01100
Organism: Janthinobacterium sp. 17J80-10 (Prokaryotes > Bacteria > Betaproteobacteria > Janthinobacterium)
The steps and any description are KEGG's general ones. This genome's genes are matched to them by orthology.
Class: Pathway map

Fatty acid biosynthesis, elongation (module M00083, complete in this genome)
1) Acetyl-[acyl-carrier protein] + Malonyl-[acyl-carrier protein] <=> Acetoacetyl-[acp]. Acetyl-[acyl-carrier protein] + Malonyl-[acyl-carrier protein] <=> Acetoacetyl-[acp] + CO2 + Acyl-carrier protein (R04355, EC 2.3.1.179). Catalysed by 3-oxoacyl-[acyl-carrier-protein] synthase II: fabF (EKL02_08660).
2) Acetoacetyl-[acp] <=> (3R)-3-Hydroxybutanoyl-[acyl-carrier protein]. (3R)-3-Hydroxybutanoyl-[acyl-carrier protein] + NADP+ <=> Acetoacetyl-[acp] + NADPH + H+ (R04533, EC 1.1.1.100). Catalysed by 3-oxoacyl-[acyl-carrier protein] reductase: EKL02_00750, EKL02_01670, EKL02_03125, fabG (EKL02_07735), EKL02_08555, fabG (EKL02_08650), EKL02_11705.
3) (3R)-3-Hydroxybutanoyl-[acyl-carrier protein] <=> But-2-enoyl-[acyl-carrier protein]. (3R)-3-Hydroxybutanoyl-[acyl-carrier protein] <=> But-2-enoyl-[acyl-carrier protein] + H2O (R04428, EC 4.2.1.59). Catalysed by 3-hydroxyacyl-[acyl-carrier-protein] dehydratase: fabZ (EKL02_10750).
4) But-2-enoyl-[acyl-carrier protein] <=> Butyryl-[acp]. Butyryl-[acp] + NAD+ <=> But-2-enoyl-[acyl-carrier protein] + NADH + H+ (R04429, EC 1.3.1.9). Catalysed by enoyl-[acyl-carrier protein] reductase I: fabI (EKL02_07905), fabI (EKL02_10400). Alternatively: Butyryl-[acp] + NADP+ <=> But-2-enoyl-[acyl-carrier protein] + NADPH + H+ (R04430, EC 1.3.1.10). Catalysed by enoyl-[acyl-carrier protein] reductase I: fabI.
5) Butyryl-[acp] + Malonyl-[acyl-carrier protein] <=> 3-Oxohexanoyl-[acp]. Butyryl-[acp] + Malonyl-[acyl-carrier protein] <=> 3-Oxohexanoyl-[acp] + CO2 + Acyl-carrier protein (R04952, EC 2.3.1.179). Catalysed by 3-oxoacyl-[acyl-carrier-protein] synthase II: fabF.
6) 3-Oxohexanoyl-[acp] <=> (3R)-3-Hydroxyhexanoyl-[acyl-carrier protein]. (3R)-3-Hydroxyhexanoyl-[acyl-carrier protein] + NADP+ <=> 3-Oxohexanoyl-[acp] + NADPH + H+ (R04953, EC 1.1.1.100). Catalysed by 3-oxoacyl-[acyl-carrier protein] reductase: EKL02_00750, EKL02_01670, EKL02_03125, fabG, EKL02_08555, EKL02_11705.
7) (3R)-3-Hydroxyhexanoyl-[acyl-carrier protein] <=> trans-Hex-2-enoyl-[acp]. (3R)-3-Hydroxyhexanoyl-[acyl-carrier protein] <=> trans-Hex-2-enoyl-[acp] + H2O (R04954, EC 4.2.1.59). Catalysed by 3-hydroxyacyl-[acyl-carrier-protein] dehydratase: fabZ.
8) trans-Hex-2-enoyl-[acp] <=> Hexanoyl-[acp]. Hexanoyl-[acp] + NAD+ <=> trans-Hex-2-enoyl-[acp] + NADH + H+ (R04955, EC 1.3.1.9). Catalysed by enoyl-[acyl-carrier protein] reductase I: fabI. Alternatively: Hexanoyl-[acp] + NADP+ <=> trans-Hex-2-enoyl-[acp] + NADPH + H+ (R04956, EC 1.3.1.10). Catalysed by enoyl-[acyl-carrier protein] reductase I: fabI.
9) Hexanoyl-[acp] + Malonyl-[acyl-carrier protein] <=> 3-Oxooctanoyl-[acp]. Hexanoyl-[acp] + Malonyl-[acyl-carrier protein] <=> 3-Oxooctanoyl-[acp] + CO2 + Acyl-carrier protein (R04957, EC 2.3.1.179). Catalysed by 3-oxoacyl-[acyl-carrier-protein] synthase II: fabF.
10) 3-Oxooctanoyl-[acp] <=> (3R)-3-Hydroxyoctanoyl-[acyl-carrier protein]. (3R)-3-Hydroxyoctanoyl-[acyl-carrier protein] + NADP+ <=> 3-Oxooctanoyl-[acp] + NADPH + H+ (R04536, EC 1.1.1.100). Catalysed by 3-oxoacyl-[acyl-carrier protein] reductase: EKL02_00750, EKL02_01670, EKL02_03125, fabG, EKL02_08555, EKL02_11705.
11) (3R)-3-Hydroxyoctanoyl-[acyl-carrier protein] <=> trans-Oct-2-enoyl-[acp]. (3R)-3-Hydroxyoctanoyl-[acyl-carrier protein] <=> trans-Oct-2-enoyl-[acp] + H2O (R04537, EC 4.2.1.59). Catalysed by 3-hydroxyacyl-[acyl-carrier-protein] dehydratase: fabZ.
12) trans-Oct-2-enoyl-[acp] <=> Octanoyl-[acp]. Octanoyl-[acp] + NAD+ <=> trans-Oct-2-enoyl-[acp] + NADH + H+ (R04958, EC 1.3.1.9). Catalysed by enoyl-[acyl-carrier protein] reductase I: fabI. Alternatively: Octanoyl-[acp] + NADP+ <=> trans-Oct-2-enoyl-[acp] + NADPH + H+ (R04959, EC 1.3.1.10). Catalysed by enoyl-[acyl-carrier protein] reductase I: fabI.
13) Octanoyl-[acp] + Malonyl-[acyl-carrier protein] <=> 3-Oxodecanoyl-[acp]. Octanoyl-[acp] + Malonyl-[acyl-carrier protein] <=> 3-Oxodecanoyl-[acp] + CO2 + Acyl-carrier protein (R04960, EC 2.3.1.179). Catalysed by 3-oxoacyl-[acyl-carrier-protein] synthase II: fabF.
14) 3-Oxodecanoyl-[acp] <=> (3R)-3-Hydroxydecanoyl-[acyl-carrier protein]. (3R)-3-Hydroxydecanoyl-[acyl-carrier protein] + NADP+ <=> 3-Oxodecanoyl-[acp] + NADPH (R04534, EC 1.1.1.100). Catalysed by 3-oxoacyl-[acyl-carrier protein] reductase: EKL02_00750, EKL02_01670, EKL02_03125, fabG, EKL02_08555, EKL02_11705.
15) (3R)-3-Hydroxydecanoyl-[acyl-carrier protein] <=> trans-Dec-2-enoyl-[acp]. (3R)-3-Hydroxydecanoyl-[acyl-carrier protein] <=> trans-Dec-2-enoyl-[acp] + H2O (R04535, EC 4.2.1.59). Catalysed by 3-hydroxyacyl-[acyl-carrier-protein] dehydratase: fabZ.
16) trans-Dec-2-enoyl-[acp] <=> Decanoyl-[acp]. Decanoyl-[acp] + NAD+ <=> trans-Dec-2-enoyl-[acp] + NADH + H+ (R04961, EC 1.3.1.9). Catalysed by enoyl-[acyl-carrier protein] reductase I: fabI. Alternatively: Decanoyl-[acp] + NADP+ <=> trans-Dec-2-enoyl-[acp] + NADPH + H+ (R04962, EC 1.3.1.10). Catalysed by enoyl-[acyl-carrier protein] reductase I: fabI.
17) Decanoyl-[acp] + Malonyl-[acyl-carrier protein] <=> 3-Oxododecanoyl-[acp]. Decanoyl-[acp] + Malonyl-[acyl-carrier protein] <=> 3-Oxododecanoyl-[acp] + CO2 + Acyl-carrier protein (R04963, EC 2.3.1.179). Catalysed by 3-oxoacyl-[acyl-carrier-protein] synthase II: fabF.
18) 3-Oxododecanoyl-[acp] <=> (3R)-3-Hydroxydodecanoyl-[acyl-carrier protein]. (3R)-3-Hydroxydodecanoyl-[acyl-carrier protein] + NADP+ <=> 3-Oxododecanoyl-[acp] + NADPH + H+ (R04964, EC 1.1.1.100). Catalysed by 3-oxoacyl-[acyl-carrier protein] reductase: EKL02_00750, EKL02_01670, EKL02_03125, fabG, EKL02_08555, EKL02_11705.
19) (3R)-3-Hydroxydodecanoyl-[acyl-carrier protein] <=> trans-Dodec-2-enoyl-[acp]. (3R)-3-Hydroxydodecanoyl-[acyl-carrier protein] <=> trans-Dodec-2-enoyl-[acp] + H2O (R04965, EC 4.2.1.59). Catalysed by 3-hydroxyacyl-[acyl-carrier-protein] dehydratase: fabZ.
20) trans-Dodec-2-enoyl-[acp] <=> Dodecanoyl-[acyl-carrier protein]. Dodecanoyl-[acyl-carrier protein] + NAD+ <=> trans-Dodec-2-enoyl-[acp] + NADH + H+ (R04724, EC 1.3.1.9). Catalysed by enoyl-[acyl-carrier protein] reductase I: fabI. Alternatively: Dodecanoyl-[acyl-carrier protein] + NADP+ <=> trans-Dodec-2-enoyl-[acp] + NADPH + H+ (R04725, EC 1.3.1.10). Catalysed by enoyl-[acyl-carrier protein] reductase I: fabI.
21) Dodecanoyl-[acyl-carrier protein] + Malonyl-[acyl-carrier protein] <=> 3-Oxotetradecanoyl-[acp]. Dodecanoyl-[acyl-carrier protein] + Malonyl-[acyl-carrier protein] <=> 3-Oxotetradecanoyl-[acp] + CO2 + Acyl-carrier protein (R04726, EC 2.3.1.179). Catalysed by 3-oxoacyl-[acyl-carrier-protein] synthase II: fabF.
22) 3-Oxotetradecanoyl-[acp] <=> (3R)-3-Hydroxytetradecanoyl-[acyl-carrier protein]. (3R)-3-Hydroxytetradecanoyl-[acyl-carrier protein] + NADP+ <=> 3-Oxotetradecanoyl-[acp] + NADPH + H+ (R04566, EC 1.1.1.100). Catalysed by 3-oxoacyl-[acyl-carrier protein] reductase: EKL02_00750, EKL02_01670, EKL02_03125, fabG, EKL02_08555, EKL02_11705.
23) (3R)-3-Hydroxytetradecanoyl-[acyl-carrier protein] <=> trans-Tetradec-2-enoyl-[acp]. (3R)-3-Hydroxytetradecanoyl-[acyl-carrier protein] <=> trans-Tetradec-2-enoyl-[acp] + H2O (R04568, EC 4.2.1.59). Catalysed by 3-hydroxyacyl-[acyl-carrier-protein] dehydratase: fabZ.
24) trans-Tetradec-2-enoyl-[acp] <=> Tetradecanoyl-[acp]. Tetradecanoyl-[acp] + NAD+ <=> trans-Tetradec-2-enoyl-[acp] + NADH + H+ (R04966, EC 1.3.1.9). Catalysed by enoyl-[acyl-carrier protein] reductase I: fabI. Alternatively: Tetradecanoyl-[acp] + NADP+ <=> trans-Tetradec-2-enoyl-[acp] + NADPH + H+ (R04967, EC 1.3.1.10). Catalysed by enoyl-[acyl-carrier protein] reductase I: fabI.
25) Tetradecanoyl-[acp] + Malonyl-[acyl-carrier protein] <=> 3-Oxohexadecanoyl-[acp]. Tetradecanoyl-[acp] + Malonyl-[acyl-carrier protein] <=> 3-Oxohexadecanoyl-[acp] + CO2 + Acyl-carrier protein (R04968, EC 2.3.1.179). Catalysed by 3-oxoacyl-[acyl-carrier-protein] synthase II: fabF.
26) 3-Oxohexadecanoyl-[acp] <=> (3R)-3-Hydroxypalmitoyl-[acyl-carrier protein]. (3R)-3-Hydroxypalmitoyl-[acyl-carrier protein] + NADP+ <=> 3-Oxohexadecanoyl-[acp] + NADPH + H+ (R04543, EC 1.1.1.100). Catalysed by 3-oxoacyl-[acyl-carrier protein] reductase: EKL02_00750, EKL02_01670, EKL02_03125, fabG, EKL02_08555, EKL02_11705.
27) (3R)-3-Hydroxypalmitoyl-[acyl-carrier protein] <=> trans-Hexadec-2-enoyl-[acp]. (3R)-3-Hydroxypalmitoyl-[acyl-carrier protein] <=> trans-Hexadec-2-enoyl-[acp] + H2O (R04544, EC 4.2.1.59). Catalysed by 3-hydroxyacyl-[acyl-carrier-protein] dehydratase: fabZ.
28) trans-Hexadec-2-enoyl-[acp] <=> Hexadecanoyl-[acp]. Hexadecanoyl-[acp] + NAD+ <=> trans-Hexadec-2-enoyl-[acp] + NADH + H+ (R04969, EC 1.3.1.9). Catalysed by enoyl-[acyl-carrier protein] reductase I: fabI. Alternatively: Hexadecanoyl-[acp] + NADP+ <=> trans-Hexadec-2-enoyl-[acp] + NADPH + H+ (R04970, EC 1.3.1.10). Catalysed by enoyl-[acyl-carrier protein] reductase I: fabI.

beta-Oxidation (module M00087, complete in this genome)
1) Palmitoyl-CoA <=> trans-Hexadec-2-enoyl-CoA. Palmitoyl-CoA + FAD <=> trans-Hexadec-2-enoyl-CoA + FADH2 (R01279, EC 1.3.8.7). Catalysed by acyl-CoA dehydrogenase: EKL02_08015.
2) trans-Hexadec-2-enoyl-CoA <=> (S)-3-Hydroxyhexadecanoyl-CoA. (S)-3-Hydroxyhexadecanoyl-CoA <=> trans-Hexadec-2-enoyl-CoA + H2O (R04738, EC 4.2.1.17). Catalysed by enoyl-CoA hydratase: EKL02_17340.
3) (S)-3-Hydroxyhexadecanoyl-CoA <=> 3-Oxopalmitoyl-CoA. (S)-3-Hydroxyhexadecanoyl-CoA + NAD+ <=> 3-Oxopalmitoyl-CoA + NADH + H+ (R04737, EC 1.1.1.35). Catalysed by 3-hydroxyacyl-CoA dehydrogenase: EKL02_04005.
4) 3-Oxopalmitoyl-CoA <=> Tetradecanoyl-CoA + Acetyl-CoA. Tetradecanoyl-CoA + Acetyl-CoA <=> CoA + 3-Oxopalmitoyl-CoA (R03991, EC 2.3.1.16). Catalysed by acetyl-CoA acyltransferase: EKL02_04010.
5) Tetradecanoyl-CoA <=> trans-Tetradec-2-enoyl-CoA. Tetradecanoyl-CoA + FAD <=> trans-Tetradec-2-enoyl-CoA + FADH2 (R03990, EC 1.3.8.7). Catalysed by acyl-CoA dehydrogenase: EKL02_08015.
6) trans-Tetradec-2-enoyl-CoA <=> (S)-3-Hydroxytetradecanoyl-CoA. (S)-3-Hydroxytetradecanoyl-CoA <=> trans-Tetradec-2-enoyl-CoA + H2O (R04740, EC 4.2.1.17). Catalysed by enoyl-CoA hydratase: EKL02_17340.
7) (S)-3-Hydroxytetradecanoyl-CoA <=> 3-Oxotetradecanoyl-CoA. (S)-3-Hydroxytetradecanoyl-CoA + NAD+ <=> 3-Oxotetradecanoyl-CoA + NADH (R04739, EC 1.1.1.35). Catalysed by 3-hydroxyacyl-CoA dehydrogenase: EKL02_04005.
8) 3-Oxotetradecanoyl-CoA <=> Lauroyl-CoA + Acetyl-CoA. Lauroyl-CoA + Acetyl-CoA <=> CoA + 3-Oxotetradecanoyl-CoA (R03858, EC 2.3.1.16). Catalysed by acetyl-CoA acyltransferase: EKL02_04010.
9) Lauroyl-CoA <=> 2-trans-Dodecenoyl-CoA. Lauroyl-CoA + FAD <=> 2-trans-Dodecenoyl-CoA + FADH2 (R03857, EC 1.3.8.7). Catalysed by acyl-CoA dehydrogenase: EKL02_08015.
10) 2-trans-Dodecenoyl-CoA <=> (S)-3-Hydroxydodecanoyl-CoA. (S)-3-Hydroxydodecanoyl-CoA <=> 2-trans-Dodecenoyl-CoA + H2O (R04170, EC 4.2.1.17). Catalysed by enoyl-CoA hydratase: EKL02_17340.
11) (S)-3-Hydroxydodecanoyl-CoA <=> 3-Oxododecanoyl-CoA. (S)-3-Hydroxydodecanoyl-CoA + NAD+ <=> 3-Oxododecanoyl-CoA + NADH + H+ (R04741, EC 1.1.1.35). Catalysed by 3-hydroxyacyl-CoA dehydrogenase: EKL02_04005.
12) 3-Oxododecanoyl-CoA <=> Decanoyl-CoA + Acetyl-CoA. Decanoyl-CoA + Acetyl-CoA <=> CoA + 3-Oxododecanoyl-CoA (R04742, EC 2.3.1.16). Catalysed by acetyl-CoA acyltransferase: EKL02_04010.
13) Decanoyl-CoA <=> trans-Dec-2-enoyl-CoA. Decanoyl-CoA + FAD <=> trans-Dec-2-enoyl-CoA + FADH2 (R04754, EC 1.3.8.7). Catalysed by acyl-CoA dehydrogenase: EKL02_08015.
14) trans-Dec-2-enoyl-CoA <=> (S)-Hydroxydecanoyl-CoA. (S)-Hydroxydecanoyl-CoA <=> trans-Dec-2-enoyl-CoA + H2O (R04744, EC 4.2.1.17). Catalysed by enoyl-CoA hydratase: EKL02_17340.
15) (S)-Hydroxydecanoyl-CoA <=> 3-Oxodecanoyl-CoA. (S)-Hydroxydecanoyl-CoA + NAD+ <=> 3-Oxodecanoyl-CoA + NADH + H+ (R04743, EC 1.1.1.35). Catalysed by 3-hydroxyacyl-CoA dehydrogenase: EKL02_04005.
16) 3-Oxodecanoyl-CoA <=> Octanoyl-CoA + Acetyl-CoA. Octanoyl-CoA + Acetyl-CoA <=> CoA + 3-Oxodecanoyl-CoA (R03778, EC 2.3.1.16). Catalysed by acetyl-CoA acyltransferase: EKL02_04010.
17) Octanoyl-CoA <=> trans-Oct-2-enoyl-CoA. Octanoyl-CoA + FAD <=> trans-Oct-2-enoyl-CoA + FADH2 (R03777, EC 1.3.8.7). Catalysed by acyl-CoA dehydrogenase: EKL02_08015.
18) trans-Oct-2-enoyl-CoA <=> (S)-3-Hydroxyoctanoyl-CoA. (S)-3-Hydroxyoctanoyl-CoA <=> trans-Oct-2-enoyl-CoA + H2O (R04746, EC 4.2.1.17). Catalysed by enoyl-CoA hydratase: EKL02_17340.
19) (S)-3-Hydroxyoctanoyl-CoA <=> 3-Oxooctanoyl-CoA. (S)-3-Hydroxyoctanoyl-CoA + NAD+ <=> 3-Oxooctanoyl-CoA + NADH + H+ (R04745, EC 1.1.1.35). Catalysed by 3-hydroxyacyl-CoA dehydrogenase: EKL02_04005.
20) 3-Oxooctanoyl-CoA <=> Hexanoyl-CoA + Acetyl-CoA. Hexanoyl-CoA + Acetyl-CoA <=> CoA + 3-Oxooctanoyl-CoA (R04747, EC 2.3.1.16). Catalysed by acetyl-CoA acyltransferase: EKL02_04010.
21) Hexanoyl-CoA <=> trans-Hex-2-enoyl-CoA. Hexanoyl-CoA + FAD <=> trans-Hex-2-enoyl-CoA + FADH2 (R04751, EC 1.3.8.7). Catalysed by acyl-CoA dehydrogenase: EKL02_08015.
22) trans-Hex-2-enoyl-CoA <=> (S)-Hydroxyhexanoyl-CoA. (S)-Hydroxyhexanoyl-CoA <=> trans-Hex-2-enoyl-CoA + H2O (R04749, EC 4.2.1.17). Catalysed by enoyl-CoA hydratase: EKL02_17340.
23) (S)-Hydroxyhexanoyl-CoA <=> 3-Oxohexanoyl-CoA. (S)-Hydroxyhexanoyl-CoA + NAD+ <=> 3-Oxohexanoyl-CoA + NADH + H+ (R04748, EC 1.1.1.35). Catalysed by 3-hydroxyacyl-CoA dehydrogenase: EKL02_04005.
24) 3-Oxohexanoyl-CoA <=> Butanoyl-CoA + Acetyl-CoA. Acetyl-CoA + Butanoyl-CoA <=> CoA + 3-Oxohexanoyl-CoA (R01177, EC 2.3.1.16, 2.3.1.9). Catalysed by acetyl-CoA C-acetyltransferase: EKL02_00490, EKL02_07965, EKL02_15315; acetyl-CoA acyltransferase: EKL02_04010.
25) Butanoyl-CoA <=> Crotonoyl-CoA. Butanoyl-CoA + FAD <=> FADH2 + Crotonoyl-CoA (R01175, EC 1.3.8.7). Catalysed by acyl-CoA dehydrogenase: EKL02_08015.
26) Crotonoyl-CoA <=> (S)-3-Hydroxybutanoyl-CoA. (S)-3-Hydroxybutanoyl-CoA <=> Crotonoyl-CoA + H2O (R03026, EC 4.2.1.17). Catalysed by enoyl-CoA hydratase: EKL02_17340.
27) (S)-3-Hydroxybutanoyl-CoA <=> Acetoacetyl-CoA. (S)-3-Hydroxybutanoyl-CoA + NAD+ <=> Acetoacetyl-CoA + NADH + H+ (R01975, EC 1.1.1.35). Catalysed by 3-hydroxyacyl-CoA dehydrogenase: EKL02_04005.
28) Acetoacetyl-CoA <=> Acetyl-CoA. 2 Acetyl-CoA <=> CoA + Acetoacetyl-CoA (R00238, EC 2.3.1.16, 2.3.1.9). Catalysed by acetyl-CoA C-acetyltransferase: EKL02_00490, EKL02_07965, EKL02_15315; acetyl-CoA acyltransferase: EKL02_04010.

Citrate cycle (TCA cycle, Krebs cycle) (module M00009, complete in this genome)
1) Acetyl-CoA + Oxaloacetate <=> Citrate. Citrate + CoA <=> Acetyl-CoA + H2O + Oxaloacetate (R00351, EC 2.3.3.1, 2.3.3.5). Catalysed by citrate synthase: gltA (EKL02_12200); 2-methylcitrate synthase: EKL02_07715.
2) Citrate <=> Isocitrate. Citrate <=> cis-Aconitate + H2O (R01325, EC 4.2.1.3). Catalysed by aconitate hydratase: acnA (EKL02_12250); aconitate hydratase 2 / 2-methylisocitrate dehydratase: acnB (EKL02_11095). Then: Isocitrate <=> cis-Aconitate + H2O (R01900, EC 4.2.1.3). Catalysed by aconitate hydratase: acnA; aconitate hydratase 2 / 2-methylisocitrate dehydratase: acnB. Alternatively: Citrate <=> Isocitrate (R01324, EC 4.2.1.3). Catalysed by aconitate hydratase: acnA; aconitate hydratase 2 / 2-methylisocitrate dehydratase: acnB.
3) Isocitrate <=> 2-Oxoglutarate. Isocitrate + NADP+ <=> Oxalosuccinate + NADPH + H+ (R01899, EC 1.1.1.42). Catalysed by isocitrate dehydrogenase: EKL02_14625. Then: Oxalosuccinate <=> 2-Oxoglutarate + CO2 (R00268, EC 1.1.1.42). Catalysed by isocitrate dehydrogenase: EKL02_14625. Alternatively: Isocitrate + NADP+ <=> 2-Oxoglutarate + CO2 + NADPH + H+ (R00267, EC 1.1.1.42). Catalysed by isocitrate dehydrogenase: EKL02_14625.
4) 2-Oxoglutarate + Enzyme N6-(lipoyl)lysine => [Dihydrolipoyllysine-residue succinyltransferase] S-succinyldihydrolipoyllysine. 2-Oxoglutarate + Thiamin diphosphate <=> 3-Carboxy-1-hydroxypropyl-ThPP + CO2 (R00621, EC 1.2.4.2). Catalysed by 2-oxoglutarate dehydrogenase E1 component: EKL02_12195. Then: 3-Carboxy-1-hydroxypropyl-ThPP + Enzyme N6-(lipoyl)lysine <=> [Dihydrolipoyllysine-residue succinyltransferase] S-succinyldihydrolipoyllysine + Thiamin diphosphate (R03316, EC 1.2.4.2). Catalysed by 2-oxoglutarate dehydrogenase E1 component: EKL02_12195. Alternatively: 2-Oxoglutarate + Enzyme N6-(lipoyl)lysine <=> [Dihydrolipoyllysine-residue succinyltransferase] S-succinyldihydrolipoyllysine + CO2 (R01700, EC 1.2.4.2). Catalysed by 2-oxoglutarate dehydrogenase E1 component: EKL02_12195.
5) [Dihydrolipoyllysine-residue succinyltransferase] S-succinyldihydrolipoyllysine => Succinyl-CoA + Enzyme N6-(dihydrolipoyl)lysine. Succinyl-CoA + Enzyme N6-(dihydrolipoyl)lysine <=> CoA + [Dihydrolipoyllysine-residue succinyltransferase] S-succinyldihydrolipoyllysine (R02570, EC 2.3.1.61). Catalysed by 2-oxoglutarate dehydrogenase E2 component (dihydrolipoamide succinyltransferase): odhB (EKL02_12190).
6) Enzyme N6-(dihydrolipoyl)lysine <=> Enzyme N6-(lipoyl)lysine. Enzyme N6-(dihydrolipoyl)lysine + NAD+ <=> Enzyme N6-(lipoyl)lysine + NADH + H+ (R07618, EC 1.8.1.4). Catalysed by dihydrolipoyl dehydrogenase: lpdA (EKL02_00695), lpdA (EKL02_06625), EKL02_10190, lpdA (EKL02_12185).
7) Succinyl-CoA <=> Succinate. ATP + Succinate + CoA <=> ADP + Orthophosphate + Succinyl-CoA (R00405, EC 6.2.1.5). Catalysed by succinyl-CoA synthetase alpha subunit: sucD (EKL02_05175); succinyl-CoA synthetase beta subunit: EKL02_05170. Alternatively: Succinyl-CoA + Acetate <=> Acetyl-CoA + Succinate (R10343, EC 2.8.3.18). Catalysed by succinyl-CoA:acetate CoA-transferase: EKL02_11460.
8) Succinate <=> Fumarate. Quinone + Succinate <=> Hydroquinone + Fumarate (R02164, EC 1.3.5.1). Catalysed by succinate dehydrogenase flavoprotein subunit: EKL02_12215; succinate dehydrogenase iron-sulfur subunit: EKL02_12210; succinate dehydrogenase cytochrome b subunit: sdhC (EKL02_12225); succinate dehydrogenase membrane anchor subunit: sdhD (EKL02_12220).
9) Fumarate <=> (S)-Malate. (S)-Malate <=> Fumarate + H2O (R01082, EC 4.2.1.2). Catalysed by fumarate hydratase, class I: EKL02_07525; fumarate hydratase, class II: fumC (EKL02_06130).
10) (S)-Malate <=> Oxaloacetate. (S)-Malate + NAD+ <=> Oxaloacetate + NADH + H+ (R00342, EC 1.1.1.37). Catalysed by malate dehydrogenase: EKL02_12235.

Tetrahydrofolate biosynthesis, GTP => THF (module M00126, complete in this genome)
1) GTP <=> Formamidopyrimidine nucleoside triphosphate. GTP + H2O <=> Formamidopyrimidine nucleoside triphosphate (R00428, EC 3.5.4.16). Catalysed by GTP cyclohydrolase IB: EKL02_16875.
2) Formamidopyrimidine nucleoside triphosphate <=> 2,5-Diaminopyrimidine nucleoside triphosphate. Formamidopyrimidine nucleoside triphosphate + H2O <=> 2,5-Diaminopyrimidine nucleoside triphosphate + Formate (R05046, EC 3.5.4.16). Catalysed by GTP cyclohydrolase IB: EKL02_16875.
3) 2,5-Diaminopyrimidine nucleoside triphosphate <=> 2,5-Diamino-6-(5'-triphosphoryl-3',4'-trihydroxy-2'-oxopentyl)-amino-4-oxopyrimidine (R05048, EC 3.5.4.16). Catalysed by GTP cyclohydrolase IB: EKL02_16875.
4) 2,5-Diamino-6-(5'-triphosphoryl-3',4'-trihydroxy-2'-oxopentyl)-amino-4-oxopyrimidine <=> 7,8-Dihydroneopterin 3'-triphosphate. 7,8-Dihydroneopterin 3'-triphosphate + H2O <=> 2,5-Diamino-6-(5'-triphosphoryl-3',4'-trihydroxy-2'-oxopentyl)-amino-4-oxopyrimidine (R04639, EC 3.5.4.16). Catalysed by GTP cyclohydrolase IB: EKL02_16875.
5) 7,8-Dihydroneopterin 3'-triphosphate <=> Dihydroneopterin phosphate. 7,8-Dihydroneopterin 3'-triphosphate + H2O <=> Dihydroneopterin phosphate + Diphosphate (R04638, EC 3.6.1.67). Catalysed by dihydroneopterin triphosphate diphosphatase: nudB (EKL02_03960).
6) Dihydroneopterin phosphate <=> 7,8-Dihydroneopterin. Reaction R04621. No gene is listed for this step.
7) 7,8-Dihydroneopterin <=> 6-(Hydroxymethyl)-7,8-dihydropterin. 7,8-Dihydroneopterin <=> Glycolaldehyde + 6-(Hydroxymethyl)-7,8-dihydropterin (R03504, EC 4.1.2.25). Catalysed by 7,8-dihydroneopterin aldolase/epimerase/oxygenase: EKL02_00075.
8) 6-(Hydroxymethyl)-7,8-dihydropterin <=> 6-Hydroxymethyl-7,8-dihydropterin diphosphate. ATP + 6-(Hydroxymethyl)-7,8-dihydropterin <=> AMP + 6-Hydroxymethyl-7,8-dihydropterin diphosphate (R03503, EC 2.7.6.3). Catalysed by 2-amino-4-hydroxy-6-hydroxymethyldihydropteridine diphosphokinase: folK (EKL02_05115).
9) From the product of step 7: 6-(Hydroxymethyl)-7,8-dihydropterin <=> Dihydropteroate. 6-(Hydroxymethyl)-7,8-dihydropterin + 4-Aminobenzoate <=> Dihydropteroate + H2O (R03066, EC 2.5.1.15). Catalysed by dihydropteroate synthase: folP (EKL02_11530).
10) From the product of step 8: 6-Hydroxymethyl-7,8-dihydropterin diphosphate <=> Dihydropteroate. 6-Hydroxymethyl-7,8-dihydropterin diphosphate + 4-Aminobenzoate <=> Diphosphate + Dihydropteroate (R03067, EC 2.5.1.15). Catalysed by dihydropteroate synthase: folP.
11) Dihydropteroate <=> Dihydrofolate. ATP + Dihydropteroate + L-Glutamate <=> ADP + Orthophosphate + Dihydrofolate (R02237, EC 6.3.2.12, 6.3.2.17). Catalysed by dihydrofolate synthase / folylpolyglutamate synthase: folC (EKL02_11335).
12) Dihydrofolate <=> Tetrahydrofolate. Tetrahydrofolate + NAD+ <=> Dihydrofolate + NADH + H+ (R00936, EC 1.5.1.3). Catalysed by dihydrofolate reductase: EKL02_13965. Alternatively: Tetrahydrofolate + NADP+ <=> Dihydrofolate + NADPH + H+ (R00939, EC 1.5.1.3). Catalysed by dihydrofolate reductase: EKL02_13965.

De novo purine biosynthesis, PRPP + glutamine => IMP (module M00048, complete in this genome)
1) 5-Phospho-alpha-D-ribose 1-diphosphate + L-Glutamine <=> 5-Phosphoribosylamine. 5-Phosphoribosylamine + Diphosphate + L-Glutamate <=> L-Glutamine + 5-Phospho-alpha-D-ribose 1-diphosphate + H2O (R01072, EC 2.4.2.14). Catalysed by amidophosphoribosyltransferase: EKL02_11320.
2) 5-Phosphoribosylamine <=> 5'-Phosphoribosylglycinamide. ATP + 5-Phosphoribosylamine + Glycine <=> ADP + Orthophosphate + 5'-Phosphoribosylglycinamide (R04144, EC 6.3.4.13). Catalysed by phosphoribosylamine---glycine ligase: purD (EKL02_15840).
3) 5'-Phosphoribosylglycinamide <=> 5'-Phosphoribosyl-N-formylglycinamide. 10-Formyltetrahydrofolate + 5'-Phosphoribosylglycinamide <=> Tetrahydrofolate + 5'-Phosphoribosyl-N-formylglycinamide (R04325, EC 2.1.2.2). Catalysed by phosphoribosylglycinamide formyltransferase 1: EKL02_14785. Alternatively: Formate + ATP + 5'-Phosphoribosylglycinamide <=> ADP + Orthophosphate + 5'-Phosphoribosyl-N-formylglycinamide (R06974, EC 6.3.1.21). Catalysed by phosphoribosylglycinamide formyltransferase 2: EKL02_10615.
4) 5'-Phosphoribosyl-N-formylglycinamide <=> 2-(Formamido)-N1-(5'-phosphoribosyl)acetamidine. ATP + 5'-Phosphoribosyl-N-formylglycinamide + L-Glutamine + H2O <=> ADP + Orthophosphate + 2-(Formamido)-N1-(5'-phosphoribosyl)acetamidine + L-Glutamate (R04463, EC 6.3.5.3). Catalysed by phosphoribosylformylglycinamidine synthase: EKL02_09630.
5) 2-(Formamido)-N1-(5'-phosphoribosyl)acetamidine <=> Aminoimidazole ribotide. ATP + 2-(Formamido)-N1-(5'-phosphoribosyl)acetamidine <=> ADP + Orthophosphate + Aminoimidazole ribotide (R04208, EC 6.3.3.1). Catalysed by phosphoribosylformylglycinamidine cyclo-ligase: EKL02_05135.
6) Aminoimidazole ribotide <=> 5-Carboxyamino-1-(5-phospho-D-ribosyl)imidazole. ATP + Aminoimidazole ribotide + HCO3- <=> ADP + Orthophosphate + 5-Carboxyamino-1-(5-phospho-D-ribosyl)imidazole (R07404, EC 6.3.4.18). Catalysed by 5-(carboxyamino)imidazole ribonucleotide synthase: EKL02_05340.
7) 5-Carboxyamino-1-(5-phospho-D-ribosyl)imidazole <=> 1-(5-Phospho-D-ribosyl)-5-amino-4-imidazolecarboxylate (R07405, EC 5.4.99.18). Catalysed by 5-(carboxyamino)imidazole ribonucleotide mutase: purE (EKL02_05335).
8) 1-(5-Phospho-D-ribosyl)-5-amino-4-imidazolecarboxylate <=> 1-(5'-Phosphoribosyl)-5-amino-4-(N-succinocarboxamide)-imidazole. ATP + 1-(5-Phospho-D-ribosyl)-5-amino-4-imidazolecarboxylate + L-Aspartate <=> ADP + Orthophosphate + 1-(5'-Phosphoribosyl)-5-amino-4-(N-succinocarboxamide)-imidazole (R04591, EC 6.3.2.6). Catalysed by phosphoribosylaminoimidazole-succinocarboxamide synthase: EKL02_05330.
9) 1-(5'-Phosphoribosyl)-5-amino-4-(N-succinocarboxamide)-imidazole <=> 1-(5'-Phosphoribosyl)-5-amino-4-imidazolecarboxamide. 1-(5'-Phosphoribosyl)-5-amino-4-(N-succinocarboxamide)-imidazole <=> Fumarate + 1-(5'-Phosphoribosyl)-5-amino-4-imidazolecarboxamide (R04559, EC 4.3.2.2). Catalysed by adenylosuccinate lyase: EKL02_16650.
10) 1-(5'-Phosphoribosyl)-5-amino-4-imidazolecarboxamide <=> 1-(5'-Phosphoribosyl)-5-formamido-4-imidazolecarboxamide. 10-Formyltetrahydrofolate + 1-(5'-Phosphoribosyl)-5-amino-4-imidazolecarboxamide <=> Tetrahydrofolate + 1-(5'-Phosphoribosyl)-5-formamido-4-imidazolecarboxamide (R04560, EC 2.1.2.3). Catalysed by phosphoribosylaminoimidazolecarboxamide formyltransferase / IMP cyclohydrolase: purH (EKL02_17155).
11) 1-(5'-Phosphoribosyl)-5-formamido-4-imidazolecarboxamide <=> IMP. IMP + H2O <=> 1-(5'-Phosphoribosyl)-5-formamido-4-imidazolecarboxamide (R01127, EC 3.5.4.10). Catalysed by phosphoribosylaminoimidazolecarboxamide formyltransferase / IMP cyclohydrolase: purH.

Valine/isoleucine biosynthesis, pyruvate => valine / 2-oxobutanoate => isoleucine (module M00019, complete in this genome)
1) Pyruvate <=> (S)-2-Acetolactate. (S)-2-Acetolactate + CO2 <=> 2 Pyruvate (R00226, EC 2.2.1.6). Catalysed by acetolactate synthase I/II/III large subunit: EKL02_11280; acetolactate synthase I/III small subunit: ilvN (EKL02_11275).
2) (S)-2-Acetolactate <=> 3-Hydroxy-3-methyl-2-oxobutanoic acid (R05071, EC 1.1.1.86). Catalysed by ketol-acid reductoisomerase: ilvC (EKL02_11270).
3) 3-Hydroxy-3-methyl-2-oxobutanoic acid => (R)-2,3-Dihydroxy-3-methylbutanoate. (R)-2,3-Dihydroxy-3-methylbutanoate + NADP+ <=> 3-Hydroxy-3-methyl-2-oxobutanoic acid + NADPH + H+ (R04440, EC 1.1.1.86). Catalysed by ketol-acid reductoisomerase: ilvC.
- Alternative to steps 2-3: (S)-2-Acetolactate => (R)-2,3-Dihydroxy-3-methylbutanoate. (R)-2,3-Dihydroxy-3-methylbutanoate + NADP+ <=> (S)-2-Acetolactate + NADPH + H+ (R04439, EC 1.1.1.86). Catalysed by ketol-acid reductoisomerase: ilvC.
4) (R)-2,3-Dihydroxy-3-methylbutanoate <=> 3-Methyl-2-oxobutanoic acid. (R)-2,3-Dihydroxy-3-methylbutanoate <=> 3-Methyl-2-oxobutanoic acid + H2O (R04441, EC 4.2.1.9). Catalysed by dihydroxy-acid dehydratase: EKL02_04150.
5) 3-Methyl-2-oxobutanoic acid <=> L-Valine. L-Valine + 2-Oxoglutarate <=> 3-Methyl-2-oxobutanoic acid + L-Glutamate (R01214, EC 2.6.1.42). Catalysed by branched-chain amino acid aminotransferase: EKL02_05300.
6) New starting compound: 2-Oxobutanoate <=> (S)-2-Aceto-2-hydroxybutanoate. Pyruvate + 2-Oxobutanoate <=> (S)-2-Aceto-2-hydroxybutanoate + CO2 (R08648, EC 2.2.1.6). Catalysed by acetolactate synthase I/II/III large subunit: EKL02_11280; acetolactate synthase I/III small subunit: ilvN.
7) (S)-2-Aceto-2-hydroxybutanoate <=> (R)-3-Hydroxy-3-methyl-2-oxopentanoate (R05069, EC 1.1.1.86). Catalysed by ketol-acid reductoisomerase: ilvC.
8) (R)-3-Hydroxy-3-methyl-2-oxopentanoate => (R)-2,3-Dihydroxy-3-methylpentanoate. (R)-2,3-Dihydroxy-3-methylpentanoate + NADP+ <=> (R)-3-Hydroxy-3-methyl-2-oxopentanoate + NADPH + H+ (R05068, EC 1.1.1.86). Catalysed by ketol-acid reductoisomerase: ilvC.
9) (R)-2,3-Dihydroxy-3-methylpentanoate <=> (S)-3-Methyl-2-oxopentanoic acid. (R)-2,3-Dihydroxy-3-methylpentanoate <=> (S)-3-Methyl-2-oxopentanoic acid + H2O (R05070, EC 4.2.1.9). Catalysed by dihydroxy-acid dehydratase: EKL02_04150.
10) (S)-3-Methyl-2-oxopentanoic acid <=> L-Isoleucine. L-Isoleucine + 2-Oxoglutarate <=> (S)-3-Methyl-2-oxopentanoic acid + L-Glutamate (R02199, EC 2.6.1.42). Catalysed by branched-chain amino acid aminotransferase: EKL02_05300.

Heme biosynthesis, plants and bacteria, glutamate => heme (module M00121, complete in this genome)
1) L-Glutamate <=> L-Glutamyl-tRNA(Glu). tRNA(Glu) + L-Glutamate + ATP <=> L-Glutamyl-tRNA(Glu) + Diphosphate + AMP (R05578, EC 6.1.1.17). Catalysed by glutamyl-tRNA synthetase: EKL02_11935.
2) L-Glutamyl-tRNA(Glu) <=> (S)-4-Amino-5-oxopentanoate. L-Glutamyl-tRNA(Glu) + NADPH + H+ <=> (S)-4-Amino-5-oxopentanoate + tRNA(Glu) + NADP+ (R04109, EC 1.2.1.70). Catalysed by glutamyl-tRNA reductase: EKL02_17430.
3) (S)-4-Amino-5-oxopentanoate <=> 5-Aminolevulinate. 5-Aminolevulinate <=> (S)-4-Amino-5-oxopentanoate (R02272, EC 5.4.3.8). Catalysed by glutamate-1-semialdehyde 2,1-aminomutase: hemL (EKL02_04710).
4) 5-Aminolevulinate <=> Porphobilinogen. 2 5-Aminolevulinate <=> Porphobilinogen + 2 H2O (R00036, EC 4.2.1.24). Catalysed by porphobilinogen synthase: hemB (EKL02_17840).
5) Porphobilinogen <=> Hydroxymethylbilane. 4 Porphobilinogen + H2O <=> Hydroxymethylbilane + 4 Ammonia (R00084, EC 2.5.1.61). Catalysed by hydroxymethylbilane synthase: EKL02_11805.
6) Hydroxymethylbilane <=> Uroporphyrinogen III. Hydroxymethylbilane <=> Uroporphyrinogen III + H2O (R03165, EC 4.2.1.75). Catalysed by uroporphyrinogen-III synthase: EKL02_11800.
7) Uroporphyrinogen III <=> Coproporphyrinogen III. Uroporphyrinogen III <=> Coproporphyrinogen III + 4 CO2 (R03197, EC 4.1.1.37). Catalysed by uroporphyrinogen decarboxylase: EKL02_01005.
8) Coproporphyrinogen III <=> Protoporphyrinogen IX. Coproporphyrinogen III + Oxygen <=> Protoporphyrinogen IX + 2 CO2 + 2 H2O (R03220, EC 1.3.3.3). Catalysed by coproporphyrinogen III oxidase: EKL02_15845. Alternatively: Coproporphyrinogen III + 2 S-Adenosyl-L-methionine <=> Protoporphyrinogen IX + 2 CO2 + 2 L-Methionine + 2 5'-Deoxyadenosine (R06895, EC 1.3.98.3). Catalysed by oxygen-independent coproporphyrinogen III oxidase: hemN (EKL02_15665).
9) Protoporphyrinogen IX <=> Protoporphyrin. Protoporphyrinogen IX + 3 Acceptor <=> Protoporphyrin + 3 Reduced acceptor (R12605, EC 1.3.99.-). Catalysed by protoporphyrinogen IX oxidase: EKL02_05000.
10) Protoporphyrin <=> Heme. Protoporphyrin + Fe2+ <=> Heme + 2 H+ (R00310, EC 4.98.1.1). Catalysed by protoporphyrin/coproporphyrin ferrochelatase: EKL02_05070.

Histidine biosynthesis, PRPP => histidine (module M00026, complete in this genome)
1) 5-Phospho-alpha-D-ribose 1-diphosphate <=> 1-(5-Phospho-D-ribosyl)-ATP. 1-(5-Phospho-D-ribosyl)-ATP + Diphosphate <=> ATP + 5-Phospho-alpha-D-ribose 1-diphosphate (R01071, EC 2.4.2.17). Catalysed by ATP phosphoribosyltransferase: EKL02_17600; ATP phosphoribosyltransferase regulatory subunit: EKL02_12025.
2) 1-(5-Phospho-D-ribosyl)-ATP <=> Phosphoribosyl-AMP. 1-(5-Phospho-D-ribosyl)-ATP + H2O <=> Phosphoribosyl-AMP + Diphosphate (R04035, EC 3.6.1.31). Catalysed by phosphoribosyl-ATP pyrophosphohydrolase: EKL02_17560.
